KBase model GCF_000512895.1: Amino sugar and nucleotide sugar metabolism
Organism: Dehalobacter restrictus DSM 9455
8 reactions and 8 genes.
The model file names no subsystems; reactions are grouped by the subsystem or pathway that their identifiers have in BiGG, VMH, KEGG or MetaCyc, so a group may be only a fragment of its pathway.

1. UDP-N-acetylmuramate:NADP+ oxidoreductase (rxn02285_c0), EC 1.1.1.158, 1.3.1.98
   NADP + UDP-MurNAc <-> NADPH + H+ + UDP-N-acetylglucosamine enolpyruvate  (cytosol)
   Genes: DEHRE_RS10700

2. Phosphoenolpyruvate:UDP-N-acetyl-D-glucosamine 1-carboxyvinyl-transferase (rxn00461_c0), EC 2.5.1.7
   UDP-N-acetylglucosamine + Phosphoenolpyruvate <-> Phosphate + UDP-N-acetylglucosamine enolpyruvate  (cytosol)
   Genes: DEHRE_RS13480 and DEHRE_RS10695

3. Acetyl-CoA:D-glucosamine-1-phosphate N-acetyltransferase (rxn03638_c0), EC 2.3.1.157
   Acetyl-CoA + D-Glucosamine1-phosphate -> CoA + H+ + N-Acetyl-D-glucosamine1-phosphate  (cytosol)
   Genes: DEHRE_RS00910

4. UTP:N-acetyl-alpha-D-glucosamine-1-phosphate uridylyltransferase (rxn00293_c0), EC 2.7.7.23
   UTP + N-Acetyl-D-glucosamine1-phosphate <-> PPi + UDP-N-acetylglucosamine  (cytosol)
   Genes: DEHRE_RS00910

5. UDP-N-acetyl-D-glucosamine 2-epimerase (rxn00292_c0), EC 3.2.1.183, 5.1.3.14
   H2O + UDP-N-acetylglucosamine -> UDP + N-Acetyl-D-mannosamine  (cytosol)
   Genes: DEHRE_RS09420 and DEHRE_RS13545

6. UDP-N-acetyl-D-glucosamine 2-epimerase (rxn00297_c0), EC 5.1.3.14
   UDP-N-acetylglucosamine <-> UDP-N-acetyl-D-mannosamine  (cytosol)
   Genes: DEHRE_RS09420 and DEHRE_RS13545

7. UDP-N-acetyl-D-glucosamine 4-epimerase (rxn00295_c0), EC 5.1.3.2, 5.1.3.7
   UDP-N-acetylglucosamine -> UDP-N-acetyl-D-galactosamine  (cytosol)

8. D-Glucosamine 1-phosphate 1,6-phosphomutase (rxn01485_c0), EC 5.4.2.10
   D-Glucosamine1-phosphate <-> D-Glucosamine phosphate  (cytosol)
   Genes: DEHRE_RS11995 and DEHRE_RS13050